# Glutathione metabolism - Salmonella enterica subsp. enterica serovar Enteritidis P125109
KEGG pathway set00480
Organism: Salmonella enterica subsp. enterica serovar Enteritidis P125109 (Prokaryotes > Bacteria > Enterobacteria > Salmonella)
Projected from a reference pathway through KEGG orthologs, so not all of it need apply to this organism.
Class: Metabolism > Metabolism of other amino acids

[Glutathione biosynthesis, glutamate => glutathione (module M00118, complete in this genome)]
(1) L-Glutamate => gamma-L-Glutamyl-L-cysteine. ATP + L-Glutamate + L-Cysteine <=> ADP + Orthophosphate + gamma-L-Glutamyl-L-cysteine (R00894, EC 6.3.2.2). Catalysed by glutamate---cysteine ligase: gshA (SEN2663); glutamate---cysteine ligase / carboxylate-amine ligase: ybdK (SEN0552).
(2) gamma-L-Glutamyl-L-cysteine => Glutathione. ATP + gamma-L-Glutamyl-L-cysteine + Glycine <=> ADP + Orthophosphate + Glutathione (R00497, EC 6.3.2.3). Catalysed by glutathione synthase: gshB (SEN2938).

[Further reactions]
* 5-Oxoproline => L-Glutamate. ATP + 5-Oxoproline + 2 H2O <=> ADP + Orthophosphate + L-Glutamate (R00251, EC 3.5.2.9). Catalysed by 5-oxoprolinase (ATP-hydrolysing) subunit A: ybgL (SEN0677); 5-oxoprolinase (ATP-hydrolysing) subunit B: ybgJ (SEN0675); 5-oxoprolinase (ATP-hydrolysing) subunit C: ybgK (SEN0676).
* NADPH + Glutathione disulfide => NADP+ + Glutathione. 2 Glutathione + NADP+ <=> Glutathione disulfide + NADPH + H+ (R00115, EC 1.8.1.7). Catalysed by glutathione reductase (NADPH): gor (SEN3420).
* Glutathione => Glutathione disulfide. Hydrogen peroxide + 2 Glutathione <=> Glutathione disulfide + 2 H2O (R00274, EC 1.11.1.9). Catalysed by glutathione peroxidase: btuE (SEN1703).
* Glutathione => Cys-Gly + L-Glutamate. Glutathione + H2O <=> Cys-Gly + L-Glutamate (R00494, EC 3.4.19.13). Catalysed by gamma-glutamyltranspeptidase / glutathione hydrolase: ggt (SEN3374).
* Cys-Gly => Glycine + L-Cysteine. Cys-Gly + H2O <=> L-Cysteine + Glycine (R00899, EC 3.4.11.1, 3.4.11.2, 3.4.11.23, 3.4.13.-). Catalysed by leucyl aminopeptidase: pepA (SEN4230); aminopeptidase N: pepN (SEN0922); dipeptidase D: pepD (SEN0299); PepB aminopeptidase: pepB (SEN2516).
* Glutathione + L-Amino acid => (5-L-Glutamyl)-L-amino acid + Cys-Gly. Glutathione + L-Amino acid <=> Cys-Gly + (5-L-Glutamyl)-L-amino acid (R01262, EC 2.3.2.2). Catalysed by gamma-glutamyltranspeptidase / glutathione hydrolase: ggt.
* Spermidine + Glutathione => Glutathionylspermidine. ATP + Glutathione + Spermidine <=> ADP + Orthophosphate + Glutathionylspermidine (R01917, EC 6.3.1.8). Catalysed by glutathionylspermidine amidase/synthetase: gsp (SEN2982).
* Glutathionylspermidine => Spermidine + Glutathione. Glutathionylspermidine + H2O <=> Glutathione + Spermidine (R01918, EC 3.5.1.78). Catalysed by glutathionylspermidine amidase/synthetase: gsp.
* RX + Glutathione => R-S-Glutathione. RX + Glutathione <=> Halide + R-S-Glutathione (R03522, EC 2.5.1.18). Catalysed by glutathione S-transferase: gst (SEN1596), SEN4037, yliJ (SEN0808), yfcF (SEN2330).
* R-S-Glutathione => R-S-Cysteinylglycine + L-Glutamate. R-S-Glutathione + H2O <=> R-S-Cysteinylglycine + L-Glutamate (R03916, EC 2.3.2.2). Catalysed by gamma-glutamyltranspeptidase / glutathione hydrolase: ggt.
* R-S-Cysteinylglycine => S-Substituted L-cysteine + Glycine. R-S-Cysteinylglycine + H2O <=> S-Substituted L-cysteine + Glycine (R04951, EC 3.4.11.1, 3.4.11.2, 3.4.11.23, 3.4.13.-). Catalysed by leucyl aminopeptidase: pepA; aminopeptidase N: pepN; dipeptidase D: pepD; PepB aminopeptidase: pepB.
* NADP+ => NADPH. Isocitrate + NADP+ <=> 2-Oxoglutarate + CO2 + NADPH + H+ (R00267, EC 1.1.1.42). Catalysed by isocitrate dehydrogenase: icdA (SEN1811).
* NADP+ => NADPH. 6-Phospho-D-gluconate + NADP+ <=> D-Ribulose 5-phosphate + CO2 + NADPH + H+ (R01528, EC 1.1.1.44). Catalysed by 6-phosphogluconate dehydrogenase: gnd (SEN2080).
* NADP+ => NADPH. beta-D-Glucose 6-phosphate + NADP+ <=> D-Glucono-1,5-lactone 6-phosphate + NADPH + H+ (R02736, EC 1.1.1.363, 1.1.1.49). Catalysed by glucose-6-phosphate 1-dehydrogenase: zwf (SEN1117).
* L-Ornithine => Putrescine. L-Ornithine <=> Putrescine + CO2 (R00670, EC 4.1.1.17). Catalysed by ornithine decarboxylase: speC (SEN2958), speF (SEN0665).
* Putrescine => Spermidine. S-Adenosylmethioninamine + Putrescine <=> 5'-Methylthioadenosine + Spermidine (R01920, EC 2.5.1.16). Catalysed by spermidine synthase: speE (SEN0171).
* Cadaverine => Aminopropylcadaverine. S-Adenosylmethioninamine + Cadaverine <=> 5'-Methylthioadenosine + Aminopropylcadaverine (R08359, EC 2.5.1.16). Catalysed by spermidine synthase: speE.

[Modules complete in this genome]
* Glutathione biosynthesis, glutamate => glutathione (M00118)
